Ubiquinone and other terpenoid-quinone biosynthesis in Nitratidesulfovibrio vulgaris str. 'Miyazaki F'
Subsystem of KBase model GCF_000021385.1, a genome-scale metabolic model of Nitratidesulfovibrio vulgaris str. 'Miyazaki F'. It holds 11 reactions and 4 genes.
The model file names no subsystems; reactions are grouped by the subsystem or pathway that their identifiers have in BiGG, VMH, KEGG or MetaCyc, so a group may be only a fragment of its pathway.

1. L-Tyrosine:2-oxoglutarate aminotransferase (rxn00527_c0), EC 2.6.1.1, 2.6.1.5, 2.6.1.57
   2-Oxoglutarate + L-Tyrosine ⇌ L-Glutamate + p-hydroxyphenylpyruvate  (cytosol)
   Genes: (DVMF_RS11120 and DVMF_RS14600 and DVMF_RS07950) or DVMF_RS14600 or DVMF_RS04615

2. all-trans-octaprenyl-diphosphate:4-hydroxybenzoate 3-octaprenyltransferase (rxn03893_c0), EC 2.5.1.-, 2.5.1.39
   4-Hydroxybenzoate + Farnesylfarnesylgeraniol → PPi + H+ + 3-Octaprenyl-4-hydroxybenzoate  (cytosol)

3. 3-octaprenyl-4-hydroxybenzoate carboxy-lyase (rxn03393_c0), EC 4.1.1.-
   H+ + 3-Octaprenyl-4-hydroxybenzoate → CO2 + 2-Octaprenylphenol  (cytosol)

4. rxn03397_c0, EC 2.1.1.201
   S-Adenosyl-L-methionine + 2-Octaprenyl-6-methoxy-1,4-benzoquinone → S-Adenosyl-homocysteine + H+ + 2-Octaprenyl-3-methyl-6-methoxy-1,4-benzoquinone  (cytosol)

5. 2-Octaprenyl-3-methyl-6-methoxy-1,4-benzoquinone ,NADPH2:oxygen oxidoreductase (rxn04139_c0), EC 1.14.13.-
   NADPH + O2 + H+ + 2-Octaprenyl-3-methyl-6-methoxy-1,4-benzoquinone → H2O + NADP + 2-Octaprenyl-3-methyl-5-hydroxy-6-methoxy-1,4-benzoquinone  (cytosol)

6. 3-demethylubiquinone-9 3-o-methyltransferase (rxn11946_c0), EC 2.1.1.64
   S-Adenosyl-L-methionine + 2-Octaprenyl-3-methyl-5-hydroxy-6-methoxy-1,4-benzoquinone → S-Adenosyl-homocysteine + H+ + Ubiquinone-8  (cytosol)

7. S-adenosyl-L-methionine:3-(all-trans-octaprenyl)benzene-1,2-diol 2-O-methyltransferase (rxn03395_c0), EC 2.1.1.222
   S-Adenosyl-L-methionine + 2-Octaprenyl-6-hydroxyphenol → S-Adenosyl-homocysteine + H+ + 2-Octaprenyl-6-methoxyphenol  (cytosol)

8. Chorismate hydroxymutase (rxn01258_c0), EC 5.4.4.2, 5.4.99.6
   Chorismate → Isochorismate  (cytosol)

9. (1R,6R)-6-hydroxy-2-succinylcyclohexa-2,4-diene-1-carboxylate hydrolyase (2-succinylbenzoate-forming) (rxn02832_c0), EC 4.2.1.113
   SHCHC → H2O + Succinylbenzoate  (cytosol)

10. O-Succinylbenzoate:CoA ligase (AMP-forming) (rxn02831_c0), EC 6.2.1.26
   ATP + CoA + Succinylbenzoate → PPi + AMP + H+ + Succinylbenzoyl-CoA  (cytosol)

11. O-Succinylbenzoyl-CoA 1,4-dihydroxy-2-naphthoate-lyase (rxn02898_c0), EC 4.1.3.36
   Succinylbenzoyl-CoA → CoA + 1-4-Dihydroxy-2-naphthoate  (cytosol)